Mada106 (Talon-Jost/SynCom): progesterone biosynthesis
Organism: an organism or community that the file does not name
18 reactions and 1 gene.

reaction | equation | compartment | EC | gene rule | PMID
3beta-Hydroxyandrost-5-en-17-one:NAD+ 3-oxidoreductase/delta5-delta-4 isomerase | NAD + DHA ⇌ H+ + NADH + Androstenedione | cytosol | 5.3.3.1 | gnl_DSMZ_unitig_0_quiver_consensus_124192_122753 | -
3beta-Hydroxyandrost-5-en-17-one:NADP+ 3-oxidoreductase | NADP + DHA ⇌ H+ + NADPH + Androstenedione | cytosol | 5.3.3.1 | gnl_DSMZ_unitig_0_quiver_consensus_124192_122753 | -
Pregnenolone:NAD+ 3-oxidoreductase | NAD + Pregnenolone ⇌ H+ + NADH + Progesterone | cytosol | 5.3.3.1 | gnl_DSMZ_unitig_0_quiver_consensus_124192_122753 | -
Pregnenolone:NADP+ 3-oxidoreductase | NADP + Pregnenolone ⇌ H+ + NADPH + Progesterone | cytosol | 5.3.3.1 | gnl_DSMZ_unitig_0_quiver_consensus_124192_122753 | -
Testosterone delta5-delat4-isomerase | H+ + NADH + Testosterone ⇌ NAD + Androstenediol | cytosol | 5.3.3.1 | gnl_DSMZ_unitig_0_quiver_consensus_124192_122753 | -
Testosterone delta5-delat4-isomerase | H+ + NADPH + Testosterone ⇌ NADP + Androstenediol | cytosol | 5.3.3.1 | gnl_DSMZ_unitig_0_quiver_consensus_124192_122753 | -
3-Oxo-delta5-steroid delta5-delat4-isomerase | 3-Oxo-delta5-steroid ⇌ 3-Oxo-delta4-steroid | cytosol | 5.3.3.1 | gnl_DSMZ_unitig_0_quiver_consensus_124192_122753 | -
Cortisol delta5-delat4-isomerase | H+ + NADH + Cortisol ⇌ NAD + 11beta,17alpha,21-Trihydroxypregnenolone | cytosol | 5.3.3.1 | gnl_DSMZ_unitig_0_quiver_consensus_124192_122753 | -
Cortisol delta5-delat4-isomerase | H+ + NADPH + Cortisol ⇌ NADP + 11beta,17alpha,21-Trihydroxypregnenolone | cytosol | 5.3.3.1 | gnl_DSMZ_unitig_0_quiver_consensus_124192_122753 | -
17alpha-Hydroxypregnenolone:NAD+ 3-oxidoreductase | NAD + 17alpha-Hydroxypregnenolone ⇌ H+ + NADH + 17alpha-Hydroxyprogesterone | cytosol | 5.3.3.1 | gnl_DSMZ_unitig_0_quiver_consensus_124192_122753 | -
17alpha-Hydroxypregnenolone:NADP+ 3-oxidoreductase | NADP + 17alpha-Hydroxypregnenolone ⇌ H+ + NADPH + 17alpha-Hydroxyprogesterone | cytosol | 5.3.3.1 | gnl_DSMZ_unitig_0_quiver_consensus_124192_122753 | -
21-Hydroxypregnenolone:NAD+ 3-oxidoreductase | NAD + 21-Hydroxypregnenolone ⇌ H+ + NADH + DOC | cytosol | 5.3.3.1 | gnl_DSMZ_unitig_0_quiver_consensus_124192_122753 | -
21-Hydroxypregnenolone:NADP+ 3-oxidoreductase | NADP + 21-Hydroxypregnenolone ⇌ H+ + NADPH + DOC | cytosol | 5.3.3.1 | gnl_DSMZ_unitig_0_quiver_consensus_124192_122753 | -
16alpha-Hydroxyandrost-4-ene-3,17-dione delta5-delat4-isomerase | H+ + NADH + 4-Androsten-16alpha-ol-3,17-dione ⇌ NAD + 16alpha-Hydroxydehydroepiandrosterone | cytosol | 5.3.3.1 | gnl_DSMZ_unitig_0_quiver_consensus_124192_122753 | -
16alpha-Hydroxyandrost-4-ene-3,17-dione delta5-delat4-isomerase | H+ + NADPH + 4-Androsten-16alpha-ol-3,17-dione ⇌ NADP + 16alpha-Hydroxydehydroepiandrosterone | cytosol | 5.3.3.1 | gnl_DSMZ_unitig_0_quiver_consensus_124192_122753 | -
11-Deoxycortisol delta5-delat4-isomerase | H+ + NADH + Cortodoxone ⇌ NAD + 17alpha,21-Dihydroxypregnenolone | cytosol | 5.3.3.1 | gnl_DSMZ_unitig_0_quiver_consensus_124192_122753 | -
11-Deoxycortisol delta5-delat4-isomerase | H+ + NADPH + Cortodoxone ⇌ NADP + 17alpha,21-Dihydroxypregnenolone | cytosol | 5.3.3.1 | gnl_DSMZ_unitig_0_quiver_consensus_124192_122753 | -
Delta5-3-ketosteroid isomerase | Campesterol ⇌ Campest-4-en-3beta-ol | cytosol | 5.3.3.1 | gnl_DSMZ_unitig_0_quiver_consensus_124192_122753 | -